Quorum sensing - Streptomyces sp. FR-008
KEGG pathway stfr02024
Organism: Streptomyces sp. FR-008 (Prokaryotes > Bacteria > Actinomycetota > Streptomyces)
Genes are placed on KEGG's reference pathway by orthology. The organism may not use every step.
Only part of this genome's gene assignments is listed here.
Class: Cellular Processes > Cellular community - prokaryotes

[Genes]
  SFR_5589: 3-deoxy-7-phosphoheptulonate synthase [K01626; EC 2.5.1.54]
  SFR_5665: anthranilate synthase component I [K01657; EC 4.1.3.27]
  SFR_6819: branched-chain amino acid transport system permease protein [K01997]
  oppD (SFR_0127): peptide/nickel transport system ATP-binding protein [K02031]
  secE (SFR_4359): preprotein translocase subunit SecE [K03073]
  secG (SFR_5762): preprotein translocase subunit SecG [K03075]
  SFR_4419: preprotein translocase subunit SecY [K03076]
  SFR_1657: fused signal recognition particle receptor [K03110]
  SFR_3312: CRP/FNR family transcriptional regulator, cyclic AMP receptor protein [K10914]
